ecModel of iML1515 (HanhanXioyoge/ECOMAP): Reactions with no subsystem (part 13 of 16)
Organism: Escherichia coli str. K-12 substr. MG1655
3793 reactions and 1259 genes.

2460. prot_P0A761_exchange
   → prot_P0A761  (cytosol)
   Genes: nanE [b3223]

2461. prot_P0A763_exchange
   → prot_P0A763  (cytosol)
   Genes: ndk [b2518]

2462. prot_P0A786_exchange
   → prot_P0A786  (cytosol)
   Genes: pyrB [b4245]

2463. prot_P0A790_exchange
   → prot_P0A790  (cytosol)
   Genes: panD [b0131]

2464. prot_P0A794_exchange
   → prot_P0A794  (cytosol)
   Genes: pdxJ [b2564]

2465. prot_P0A796_exchange
   → prot_P0A796  (cytosol)
   Genes: pfkA [b3916]

2466. prot_P0A799_exchange
   → prot_P0A799  (cytosol)
   Genes: pgk [b2926]

2467. prot_P0A7A7_exchange
   → prot_P0A7A7  (cytosol)
   Genes: plsB [b4041]

2468. prot_P0A7A9_exchange
   → prot_P0A7A9  (cytosol)
   Genes: ppa [b4226]

2469. prot_P0A7B1_exchange
   → prot_P0A7B1  (cytosol)
   Genes: ppk [b2501]

2470. Polyphosphate kinase (No1)
   ATP + Diphosphate + 1.177e-05 prot_P0A7B1 → Inorganic triphosphate + ADP  (cytosol)
   Genes: ppk [b2501]

2471. Polyphosphate kinase (No1)
   Phosphate + ATP + 1.177e-05 prot_P0A7B1 → ADP + Diphosphate  (cytosol)
   Genes: ppk [b2501]

2472. prot_P0A7B3_exchange
   → prot_P0A7B3  (cytosol)
   Genes: nadK [b2615]

2473. NAD kinase (No1)
   NAD+ + ATP + 2.2222e-06 prot_P0A7B3 → H+ + ADP + NADP  (cytosol)
   Genes: nadK [b2615]

2474. prot_P0A7B5_exchange
   → prot_P0A7B5  (cytosol)
   Genes: proB [b0242]

2475. prot_P0A7D4_exchange
   → prot_P0A7D4  (cytosol)
   Genes: purA [b4177]

2476. prot_P0A7D7_exchange
   → prot_P0A7D7  (cytosol)
   Genes: purC [b2476]

2477. prot_P0A7E1_exchange
   → prot_P0A7E1  (cytosol)
   Genes: pyrD [b0945]

2478. prot_P0A7E3_exchange
   → prot_P0A7E3  (cytosol)
   Genes: pyrE [b3642]

2479. prot_P0A7E5_exchange
   → prot_P0A7E5  (cytosol)
   Genes: pyrG [b2780]

2480. prot_P0A7E9_exchange
   → prot_P0A7E9  (cytosol)
   Genes: pyrH [b0171]

2481. prot_P0A7F3_exchange
   → prot_P0A7F3  (cytosol)
   Genes: pyrI [b4244]

2482. prot_P0A7F6_exchange
   → prot_P0A7F6  (cytosol)
   Genes: speD [b0120]

2483. prot_P0A7I7_exchange
   → prot_P0A7I7  (cytosol)
   Genes: ribA [b1277]

2484. GTP cyclohydrolase II (25drapp) (No1)
   3 H2O + GTP + 0.0018519 prot_P0A7I7 → 2 H+ + Diphosphate + Formate + 2,5-Diamino-6-(ribosylamino)-4-(3H)-pyrimidinone 5'-phosphate  (cytosol)
   Genes: ribA [b1277]

2485. Diaminohydroxyphosphoribosylaminopryrimidine deaminase (25drapp) (No1)
   H+ + H2O + 2,5-Diamino-6-(ribosylamino)-4-(3H)-pyrimidinone 5'-phosphate + 2.5253e-07 prot_P25539 → 5-Amino-6-(5'-phosphoribosylamino)uracil + Ammonium  (cytosol)
   Genes: ribD [b0414]

2486. 5-amino-6-(5-phosphoribosylamino)uracil reductase (No1)
   H+ + 5-Amino-6-(5'-phosphoribosylamino)uracil + NADPH + 1.1111e-05 prot_P25539 → NADP + 5-Amino-6-(5'-phosphoribitylamino)uracil  (cytosol)
   Genes: ribD [b0414]

2487. Pyrimidine phosphatase (arm)
   H2O + 5-Amino-6-(5'-phosphoribitylamino)uracil → pmet_PMDPHT  (cytosol)
   Genes: ybjI [b0844] or yigB [b3812]

2488. Pyrimidine phosphatase (No1)
   0.00015432 prot_P75809 + pmet_PMDPHT → Phosphate + 4-(1-D-Ribitylamino)-5-aminouracil  (cytosol)
   Genes: ybjI [b0844]

2489. Pyrimidine phosphatase (No2)
   0.00015432 prot_P0ADP0 + pmet_PMDPHT → Phosphate + 4-(1-D-Ribitylamino)-5-aminouracil  (cytosol)
   Genes: yigB [b3812]

2490. prot_P0A7J0_exchange
   → prot_P0A7J0  (cytosol)
   Genes: ribB [b3041]

2491. prot_P0A7Z0_exchange
   → prot_P0A7Z0  (cytosol)
   Genes: rpiA [b2914]

2492. prot_P0A817_exchange
   → prot_P0A817  (cytosol)
   Genes: metK [b2942]

2493. prot_P0A825_exchange
   → prot_P0A825  (cytosol)
   Genes: glyA [b2551]

2494. prot_P0A836_exchange
   → prot_P0A836  (cytosol)
   Genes: sucC [b0728]

2495. prot_P0A840_exchange
   → prot_P0A840  (cytosol)
   Genes: umpG [b2744]

2496. 5'-nucleotidase (dIMP) (No2)
   3.6695e-07 prot_P0A840 + pmet_NTD12 → Phosphate + Deoxyinosine  (cytosol)
   Genes: umpG [b2744]

2497. prot_P0A853_exchange
   → prot_P0A853  (cytosol)
   Genes: tnaA [b3708]

2498. prot_P0A858_exchange
   → prot_P0A858  (cytosol)
   Genes: tpiA [b3919]

2499. prot_P0A867_exchange
   → prot_P0A867  (cytosol)
   Genes: talA [b2464]

2500. prot_P0A870_exchange
   → prot_P0A870  (cytosol)
   Genes: talB [b0008]

2501. prot_P0A877_exchange
   → prot_P0A877  (cytosol)
   Genes: trpA [b1260]

2502. prot_P0A879_exchange
   → prot_P0A879  (cytosol)
   Genes: trpB [b1261]

2503. prot_P0A884_exchange
   → prot_P0A884  (cytosol)
   Genes: thyA [b2827]

2504. prot_P0A887_exchange
   → prot_P0A887  (cytosol)
   Genes: ubiE [b3833]

2505. prot_P0A8F0_exchange
   → prot_P0A8F0  (cytosol)
   Genes: upp [b2498]

2506. prot_P0A8F4_exchange
   → prot_P0A8F4  (cytosol)
   Genes: udk [b2066]

2507. prot_P0A8G3_exchange
   → prot_P0A8G3  (cytosol)
   Genes: uxaC [b3092]

2508. prot_P0A8G6_exchange
   → prot_P0A8G6  (cytosol)
   Genes: wrbA [b1004]

2509. prot_P0A8K1_exchange
   → prot_P0A8K1  (cytosol)
   Genes: psd [b4160]

2510. prot_P0A8N5_exchange
   → prot_P0A8N5  (cytosol)
   Genes: lysU [b4129]

2511. Ap4A synthetase (No1)
   H+ + 2 ATP + 0.0001634 prot_P0A8N5 → Diphosphate + P1,P4-Bis(5'-adenosyl) tetraphosphate  (cytosol)
   Genes: lysU [b4129]

2512. prot_P0A8Q0_exchange
   → prot_P0A8Q0  (cytosol)
   Genes: frdC [b4152]

2513. prot_P0A8Q3_exchange
   → prot_P0A8Q3  (cytosol)
   Genes: frdD [b4151]

2514. prot_P0A8Y1_exchange
   → prot_P0A8Y1  (cytosol)
   Genes: yjjG [b4374]

2515. prot_P0A8Y3_exchange
   → prot_P0A8Y3  (cytosol)
   Genes: yihX [b3885]

2516. prot_P0A8Y5_exchange
   → prot_P0A8Y5  (cytosol)
   Genes: yidA [b3697]

2517. prot_P0A8Y8_exchange
   → prot_P0A8Y8  (cytosol)
   Genes: entH [b0597]

2518. 3-hydroxybenzoyl-CoA thioesterase (No1)
   3-hydroxybenzoyl-CoA + H2O + 2.6969e-05 prot_P0A8Y8 → 3-Hydroxybenzoate + CoA  (cytosol)
   Genes: entH [b0597]

2519. prot_P0A921_exchange
   → prot_P0A921  (cytosol)
   Genes: pldA [b3821]

2520. prot_P0A924_exchange
   → prot_P0A924  (cytosol)
   Genes: pgpB [b1278]

2521. prot_P0A935_exchange
   → prot_P0A935  (cytosol)
   Genes: mltA [b2813]

2522. prot_P0A951_exchange
   → prot_P0A951  (cytosol)
   Genes: speG [b1584]

2523. prot_P0A953_exchange
   → prot_P0A953  (cytosol)
   Genes: fabB [b2323]

2524. prot_P0A955_exchange
   → prot_P0A955  (cytosol)
   Genes: eda [b1850]

2525. prot_P0A959_exchange
   → prot_P0A959  (cytosol)
   Genes: alaA [b2290]

2526. prot_P0A962_exchange
   → prot_P0A962  (cytosol)
   Genes: ansA [b1767]

2527. prot_P0A991_exchange
   → prot_P0A991  (cytosol)
   Genes: fbaB [b2097]

2528. prot_P0A993_exchange
   → prot_P0A993  (cytosol)
   Genes: fbp [b4232]

2529. prot_P0A996_exchange
   → prot_P0A996  (cytosol)
   Genes: glpC [b2243]

2530. prot_P0A9B2_exchange
   → prot_P0A9B2  (cytosol)
   Genes: gapA [b1779]

2531. NADPH hydratase (No1)
   H2O + NADPH + 3.9683e-06 prot_P0A9B2 → (R)-NADPHX  (cytosol)
   Genes: gapA [b1779]

2532. NADPHX epimerase (No1)
   (R)-NADPHX + 1.5204e-07 prot_P31806 → (S)-NADPHX  (cytosol)
   Genes: nnr [b4167]

2533. NADPHX dehydratase (No1)
   ADP + (S)-NADPHX + 1.5204e-07 prot_P31806 → H+ + Phosphate + NADPH + AMP C10H12N5O7P  (cytosol)
   Genes: nnr [b4167]

2534. NADPHX epimerase (reversible) (No1)
   (S)-NADPHX + 1.5204e-07 prot_P31806 → (R)-NADPHX  (cytosol)
   Genes: nnr [b4167]

2535. NADPH hydratase (No1)
   H2O + NADPH + 3.9683e-06 prot_P0A9B2 → (S)-NADPHX  (cytosol)
   Genes: gapA [b1779]

2536. NADH hydratase (No1)
   H2O + NADH + 3.7742e-06 prot_P0A9B2 → Adenosine 5'-(3-{5-[(2S)-5-carbamoyl-2-hydroxy-3,4-dihydropyridin-1-yl]-5-deoxy-?-D-ribofuranosyl} dihydrogen diphosphate)  (cytosol)
   Genes: gapA [b1779]

2537. NADHX dehydratase (No1)
   ADP + Adenosine 5'-(3-{5-[(2S)-5-carbamoyl-2-hydroxy-3,4-dihydropyridin-1-yl]-5-deoxy-?-D-ribofuranosyl} dihydrogen diphosphate) + 1.5204e-07 prot_P31806 → H+ + Phosphate + NADH + AMP C10H12N5O7P  (cytosol)
   Genes: nnr [b4167]

2538. NADHX epimerase (No1)
   Adenosine 5'-(3-{5-[(2S)-5-carbamoyl-2-hydroxy-3,4-dihydropyridin-1-yl]-5-deoxy-?-D-ribofuranosyl} dihydrogen diphosphate) + 1.5204e-07 prot_P31806 → (R)-NADHX  (cytosol)
   Genes: nnr [b4167]

2539. NADHX epimerase (reversible) (No1)
   (R)-NADHX + 1.5204e-07 prot_P31806 → Adenosine 5'-(3-{5-[(2S)-5-carbamoyl-2-hydroxy-3,4-dihydropyridin-1-yl]-5-deoxy-?-D-ribofuranosyl} dihydrogen diphosphate)  (cytosol)
   Genes: nnr [b4167]

2540. NADH hydratase (No1)
   H2O + NADH + 3.7742e-06 prot_P0A9B2 → (R)-NADHX  (cytosol)
   Genes: gapA [b1779]

2541. prot_P0A9B6_exchange
   → prot_P0A9B6  (cytosol)
   Genes: epd [b2927]

2542. prot_P0A9C0_exchange
   → prot_P0A9C0  (cytosol)
   Genes: glpA [b2241]

2543. prot_P0A9C3_exchange
   → prot_P0A9C3  (cytosol)
   Genes: galM [b0756]

2544. prot_P0A9C5_exchange
   → prot_P0A9C5  (cytosol)
   Genes: glnA [b3870]

2545. prot_P0A9C9_exchange
   → prot_P0A9C9  (cytosol)
   Genes: glpX [b3925]

2546. prot_P0A9D4_exchange
   → prot_P0A9D4  (cytosol)
   Genes: cysE [b3607]

2547. prot_P0A9D8_exchange
   → prot_P0A9D8  (cytosol)
   Genes: dapD [b0166]

2548. prot_P0A9G6_exchange
   → prot_P0A9G6  (cytosol)
   Genes: aceA [b4015]

2549. prot_P0A9H3_exchange
   → prot_P0A9H3  (cytosol)
   Genes: cadA [b4131]

2550. prot_P0A9H5_exchange
   → prot_P0A9H5  (cytosol)
   Genes: btuR [b1270]

2551. prot_P0A9H7_exchange
   → prot_P0A9H7  (cytosol)
   Genes: cfa [b1661]

2552. prot_P0A9I1_exchange
   → prot_P0A9I1  (cytosol)
   Genes: citE [b0616]

2553. prot_P0A9I8_exchange
   → prot_P0A9I8  (cytosol)
   Genes: nirD [b3366]

2554. prot_P0A9J4_exchange
   → prot_P0A9J4  (cytosol)
   Genes: panE [b0425]

2555. prot_P0A9J6_exchange
   → prot_P0A9J6  (cytosol)
   Genes: rbsK [b3752]

2556. prot_P0A9J8_exchange
   → prot_P0A9J8  (cytosol)
   Genes: pheA [b2599]

2557. prot_P0A9L8_exchange
   → prot_P0A9L8  (cytosol)
   Genes: proC [b0386]

2558. prot_P0A9M2_exchange
   → prot_P0A9M2  (cytosol)
   Genes: hpt [b0125]

2559. prot_P0A9M5_exchange
   → prot_P0A9M5  (cytosol)
   Genes: gpt [b0238]

2560. prot_P0A9M8_exchange
   → prot_P0A9M8  (cytosol)
   Genes: pta [b2297]

2561. prot_P0A9N4_exchange
   → prot_P0A9N4  (cytosol)
   Genes: pflA [b0902]

2562. prot_P0A9N8_exchange
   → prot_P0A9N8  (cytosol)
   Genes: nrdG [b4237]

2563. prot_P0A9P0_exchange
   → prot_P0A9P0  (cytosol)
   Genes: lpd [b0116]

2564. prot_P0A9P4_exchange
   → prot_P0A9P4  (cytosol)
   Genes: trxB [b0888]

2565. prot_P0A9P9_exchange
   → prot_P0A9P9  (cytosol)
   Genes: idnO [b4266]

2566. prot_P0A9Q5_exchange
   → prot_P0A9Q5  (cytosol)
   Genes: accD [b2316]

2567. prot_P0A9Q7_exchange
   → prot_P0A9Q7  (cytosol)
   Genes: adhE [b1241]

2568. prot_P0A9Q9_exchange
   → prot_P0A9Q9  (cytosol)
   Genes: asd [b3433]

2569. prot_P0A9S1_exchange
   → prot_P0A9S1  (cytosol)
   Genes: fucO [b2799]

2570. prot_P0A9S3_exchange
   → prot_P0A9S3  (cytosol)
   Genes: gatD [b2091]

2571. prot_P0A9S5_exchange
   → prot_P0A9S5  (cytosol)
   Genes: gldA [b3945]

2572. Aminopropanol dehydrogenase reversible (No1)
   H+ + Aminoacetone + NADH + 8.4175e-05 prot_P0A9S5 → NAD+ + 1-Aminopropan-2-ol  (cytosol)
   Genes: gldA [b3945]

2573. Aminopropanol dehydrogenase reversible (reversible) (No1)
   NAD+ + 1-Aminopropan-2-ol + 8.4175e-05 prot_P0A9S5 → H+ + Aminoacetone + NADH  (cytosol)
   Genes: gldA [b3945]

2574. prot_P0A9T0_exchange
   → prot_P0A9T0  (cytosol)
   Genes: serA [b2913]

2575. prot_P0A9U8_exchange
   → prot_P0A9U8  (cytosol)
   Genes: ydiO [b1695]

2576. prot_P0A9V1_exchange
   → prot_P0A9V1  (cytosol)
   Genes: lptB [b3201]

2577. Lipid A transport via ABC system (periplasm to extracellular) (No1)
   KDO(2)-lipid (A) [periplasm] + ATP [cytosol] + H2O [cytosol] + 9.7466e-07 prot_P0A9V1 [cytosol] + 9.7466e-07 prot_P0ADC1 [cytosol] + 9.7466e-07 prot_P0ADC6 [cytosol] + 9.7466e-07 prot_P0ADV1 [cytosol] + 9.7466e-07 prot_P0ADV9 [cytosol] + 9.7466e-07 prot_P0AF98 [cytosol] + 9.7466e-07 prot_P31554 [cytosol] → H+ [cytosol] + ADP [cytosol] + Phosphate [cytosol] + KDO(2)-lipid (A) [extracellular space]
   Genes: lptD [b0054] and lptB [b3201] and lptF [b4261] and lptG [b4262] and lptC [b3199] and lptA [b3200] and lptE [b0641]

2578. O16 antigen (x4) core oligosaccharide lipid A transport via ABC system (periplasm to extracellular) (No1)
   ATP [cytosol] + H2O [cytosol] + (O16 antigen)x4 core oligosaccharide lipid A [periplasm] + 9.7466e-07 prot_P0A9V1 [cytosol] + 9.7466e-07 prot_P0ADC1 [cytosol] + 9.7466e-07 prot_P0ADC6 [cytosol] + 9.7466e-07 prot_P0ADV1 [cytosol] + 9.7466e-07 prot_P0ADV9 [cytosol] + 9.7466e-07 prot_P0AF98 [cytosol] + 9.7466e-07 prot_P31554 [cytosol] → H+ [cytosol] + (O16 antigen)x4 core oligosaccharide lipid A [extracellular space] + ADP [cytosol] + Phosphate [cytosol]
   Genes: lptD [b0054] and lptB [b3201] and lptF [b4261] and lptG [b4262] and lptC [b3199] and lptA [b3200] and lptE [b0641]

2579. Core oligosaccharide lipid A transport via ABC system (periplasm to extracellular) (No1)
   ATP [cytosol] + Core oligosaccharide lipid A [periplasm] + H2O [cytosol] + 9.7466e-07 prot_P0A9V1 [cytosol] + 9.7466e-07 prot_P0ADC1 [cytosol] + 9.7466e-07 prot_P0ADC6 [cytosol] + 9.7466e-07 prot_P0ADV1 [cytosol] + 9.7466e-07 prot_P0ADV9 [cytosol] + 9.7466e-07 prot_P0AF98 [cytosol] + 9.7466e-07 prot_P31554 [cytosol] → H+ [cytosol] + ADP [cytosol] + Phosphate [cytosol] + Core oligosaccharide lipid A [extracellular space]
   Genes: lptD [b0054] and lptB [b3201] and lptA [b3200] and lptE [b0641] and lptG [b4262] and lptC [b3199] and lptF [b4261]

2580. Phosphoethanolamine lipid A transport via ABC system (periplasm to extracellular) (No1)
   ATP [cytosol] + Phosphoethanolamine KDO(2)-lipid (A) [periplasm] + H2O [cytosol] + 9.7466e-07 prot_P0A9V1 [cytosol] + 9.7466e-07 prot_P0ADC1 [cytosol] + 9.7466e-07 prot_P0ADC6 [cytosol] + 9.7466e-07 prot_P0ADV1 [cytosol] + 9.7466e-07 prot_P0ADV9 [cytosol] + 9.7466e-07 prot_P0AF98 [cytosol] + 9.7466e-07 prot_P31554 [cytosol] → H+ [cytosol] + ADP [cytosol] + Phosphate [cytosol] + Phosphoethanolamine KDO(2)-lipid (A) [extracellular space]
   Genes: lptD [b0054] and lptB [b3201] and lptF [b4261] and lptG [b4262] and lptC [b3199] and lptA [b3200] and lptE [b0641]

2581. Cold lipid A transport via ABC system (periplasm to extracellular) (No1)
   Cold adapted KDO(2)-lipid (A) [periplasm] + ATP [cytosol] + H2O [cytosol] + 9.7466e-07 prot_P0A9V1 [cytosol] + 9.7466e-07 prot_P0ADC1 [cytosol] + 9.7466e-07 prot_P0ADC6 [cytosol] + 9.7466e-07 prot_P0ADV1 [cytosol] + 9.7466e-07 prot_P0ADV9 [cytosol] + 9.7466e-07 prot_P0AF98 [cytosol] + 9.7466e-07 prot_P31554 [cytosol] → H+ [cytosol] + ADP [cytosol] + Phosphate [cytosol] + Cold adapted KDO(2)-lipid (A) [extracellular space]
   Genes: lptD [b0054] and lptB [b3201] and lptF [b4261] and lptG [b4262] and lptC [b3199] and lptA [b3200] and lptE [b0641]

2582. KDO(2)-lipid IV A transport via ABC system (periplasm to extracellular) (No1)
   ATP [cytosol] + KDO(2)-lipid IV(A) [periplasm] + H2O [cytosol] + 9.7466e-07 prot_P0A9V1 [cytosol] + 9.7466e-07 prot_P0ADC1 [cytosol] + 9.7466e-07 prot_P0ADC6 [cytosol] + 9.7466e-07 prot_P0ADV1 [cytosol] + 9.7466e-07 prot_P0ADV9 [cytosol] + 9.7466e-07 prot_P0AF98 [cytosol] + 9.7466e-07 prot_P31554 [cytosol] → H+ [cytosol] + ADP [cytosol] + Phosphate [cytosol] + KDO(2)-lipid IV(A) [extracellular space]
   Genes: lptD [b0054] and lptB [b3201] and lptF [b4261] and lptG [b4262] and lptC [b3199] and lptA [b3200] and lptE [b0641]

2583. Arabinose modified core oligosaccharide lipid A transport via ABC system (periplasm to extracellular) (No1)
   ATP [cytosol] + 4-Amino-4-deoxy-L-arabinose modified core oligosaccharide lipid A [periplasm] + H2O [cytosol] + 9.7466e-07 prot_P0A9V1 [cytosol] + 9.7466e-07 prot_P0ADC1 [cytosol] + 9.7466e-07 prot_P0ADC6 [cytosol] + 9.7466e-07 prot_P0ADV1 [cytosol] + 9.7466e-07 prot_P0ADV9 [cytosol] + 9.7466e-07 prot_P0AF98 [cytosol] + 9.7466e-07 prot_P31554 [cytosol] → H+ [cytosol] + ADP [cytosol] + Phosphate [cytosol] + 4-Amino-4-deoxy-L-arabinose modified core oligosaccharide lipid A [extracellular space]
   Genes: lptD [b0054] and lptB [b3201] and lptF [b4261] and lptG [b4262] and lptC [b3199] and lptA [b3200] and lptE [b0641]

2584. Enterobacterial common antigen (x4) core oligosaccharide lipid A transport via ABC system (periplasm to extracellular) (No1)
   ATP [cytosol] + (enterobacterial common antigen)x4 core oligosaccharide lipid A [periplasm] + H2O [cytosol] + 9.7466e-07 prot_P0A9V1 [cytosol] + 9.7466e-07 prot_P0ADC1 [cytosol] + 9.7466e-07 prot_P0ADC6 [cytosol] + 9.7466e-07 prot_P0ADV1 [cytosol] + 9.7466e-07 prot_P0ADV9 [cytosol] + 9.7466e-07 prot_P0AF98 [cytosol] + 9.7466e-07 prot_P31554 [cytosol] → H+ [cytosol] + ADP [cytosol] + Phosphate [cytosol] + (enterobacterial common antigen)x4 core oligosaccharide lipid A [extracellular space]
   Genes: lptD [b0054] and lptB [b3201] and lptF [b4261] and lptG [b4262] and lptC [b3199] and lptA [b3200] and lptE [b0641]

2585. Core oligosaccharide lipid A diphosphate transport via ABC system (periplasm to extracellular) (No1)
   Core oligosaccharide lipid A diphosphate [periplasm] + ATP [cytosol] + H2O [cytosol] + 9.7466e-07 prot_P0A9V1 [cytosol] + 9.7466e-07 prot_P0ADC1 [cytosol] + 9.7466e-07 prot_P0ADC6 [cytosol] + 9.7466e-07 prot_P0ADV1 [cytosol] + 9.7466e-07 prot_P0ADV9 [cytosol] + 9.7466e-07 prot_P0AF98 [cytosol] + 9.7466e-07 prot_P31554 [cytosol] → H+ [cytosol] + ADP [cytosol] + Phosphate [cytosol] + Core oligosaccharide lipid A diphosphate [extracellular space]
   Genes: lptD [b0054] and lptB [b3201] and lptF [b4261] and lptG [b4262] and lptC [b3199] and lptA [b3200] and lptE [b0641]

2586. prot_P0A9V8_exchange
   → prot_P0A9V8  (cytosol)
   Genes: yihU [b3882]

2587. 3-sulfolactaldehyde reductase (No1)
   H+ + Sulpholactaldehyde + NADH + 3.8052e-07 prot_P0A9V8 → NAD+ + 2,3-Dihydroxypropane-1-sulfonate  (cytosol)
   Genes: yihU [b3882]

2588. prot_P0A9X1_exchange
   → prot_P0A9X1  (cytosol)
   Genes: znuC [b1858]

2589. Zinc (Zn+2) transport via ABC system (periplasm) (No1)
   Zinc [periplasm] + ATP [cytosol] + H2O [cytosol] + 9.7466e-07 prot_P0A9X1 [cytosol] + 9.7466e-07 prot_P39172 [cytosol] + 9.7466e-07 prot_P39832 [cytosol] → H+ [cytosol] + ADP [cytosol] + Phosphate [cytosol] + Zinc [cytosol]
   Genes: znuC [b1858] and znuB [b1859] and znuA [b1857]

2590. prot_P0AA04_exchange
   → prot_P0AA04  (cytosol)
   Genes: ptsH [b2415]

2591. prot_P0AA25_exchange
   → prot_P0AA25  (cytosol)
   Genes: trxA [b3781]

2592. prot_P0AA84_exchange
   → prot_P0AA84  (cytosol)
   Genes: clsB [b0789]

2593. prot_P0AA89_exchange
   → prot_P0AA89  (cytosol)
   Genes: dosC [b1490]

2594. prot_P0AAB4_exchange
   → prot_P0AAB4  (cytosol)
   Genes: ubiD [b3843]

2595. prot_P0AAF3_exchange
   → prot_P0AAF3  (cytosol)
   Genes: araG [b1900]

2596. prot_P0AAF6_exchange
   → prot_P0AAF6  (cytosol)
   Genes: artP [b0864]

2597. L-arginine transport via ABC system (periplasm) (No2)
   pmet_ARGabcpp + 9.7466e-07 prot_P0AAF6 + 9.7466e-07 prot_P0AE30 + 9.7466e-07 prot_P0AE34 + 9.7466e-07 prot_P30859 + 9.7466e-07 prot_P30860 → H+ + L-Arginine + ADP + Phosphate  (cytosol)
   Genes: artQ [b0862] and artJ [b0860] and artP [b0864] and artI [b0863] and artM [b0861]

2598. prot_P0AAG3_exchange
   → prot_P0AAG3  (cytosol)
   Genes: gltL [b0652]

2599. L-aspartate transport via ABC system (periplasm) (No1)
   ATP [cytosol] + L-Aspartate [periplasm] + H2O [cytosol] + 9.7466e-07 prot_P0AAG3 [cytosol] + 9.7466e-07 prot_P0AER3 [cytosol] + 9.7466e-07 prot_P0AER5 [cytosol] + 9.7466e-07 prot_P37902 [cytosol] → H+ [cytosol] + ADP [cytosol] + L-Aspartate [cytosol] + Phosphate [cytosol]
   Genes: gltI [b0655] and gltJ [b0654] and gltL [b0652] and gltK [b0653]

2600. L-glutamate transport via ABC system (periplasm) (No1)
   ATP [cytosol] + H2O [cytosol] + L-Glutamate [periplasm] + 9.7466e-07 prot_P0AAG3 [cytosol] + 9.7466e-07 prot_P0AER3 [cytosol] + 9.7466e-07 prot_P0AER5 [cytosol] + 9.7466e-07 prot_P37902 [cytosol] → H+ [cytosol] + ADP [cytosol] + Phosphate [cytosol] + L-Glutamate [cytosol]
   Genes: gltJ [b0654] and gltK [b0653] and gltI [b0655] and gltL [b0652]

2601. prot_P0AAG8_exchange
   → prot_P0AAG8  (cytosol)
   Genes: mglA [b2149]

2602. D-glucose transport via ABC system (periplasm) (No1)
   ATP [cytosol] + H2O [cytosol] + D-Glucose [periplasm] + 9.7466e-07 prot_P0AAG8 [cytosol] + 9.7466e-07 prot_P0AEE5 [cytosol] + 9.7466e-07 prot_P23200 [cytosol] → H+ [cytosol] + ADP [cytosol] + Phosphate [cytosol] + D-Glucose [cytosol]
   Genes: mglC [b2148] and mglA [b2149] and mglB [b2150]

2603. prot_P0AAH0_exchange
   → prot_P0AAH0  (cytosol)
   Genes: pstB [b3725]

2604. prot_P0AAI1_exchange
   → prot_P0AAI1  (cytosol)
   Genes: ssuB [b0933]

2605. Butanesulfonate transport via ABC system (periplasm) (No1)
   pmet_BUTSO3abcpp + 9.7466e-07 prot_P0AAI1 + 9.7466e-07 prot_P75851 + 9.7466e-07 prot_P75853 → H+ + ADP + Phosphate + Butanesulfonate  (cytosol)
   Genes: ssuB [b0933] and ssuC [b0934] and ssuA [b0936]

2606. Ethanesulfonate transport via ABC system (periplasm) (No1)
   ATP [cytosol] + H2O [cytosol] + Ethanesulfonate [periplasm] + 9.7466e-07 prot_P0AAI1 [cytosol] + 9.7466e-07 prot_P75851 [cytosol] + 9.7466e-07 prot_P75853 [cytosol] → H+ [cytosol] + ADP [cytosol] + Phosphate [cytosol] + Ethanesulfonate [cytosol]
   Genes: ssuB [b0933] and ssuC [b0934] and ssuA [b0936]

2607. Sulfoacetate transport via ABC system (periplasm) (No1)
   ATP [cytosol] + H2O [cytosol] + Sulfoacetate [periplasm] + 9.7466e-07 prot_P0AAI1 [cytosol] + 9.7466e-07 prot_P75851 [cytosol] + 9.7466e-07 prot_P75853 [cytosol] → H+ [cytosol] + Sulfoacetate [cytosol] + ADP [cytosol] + Phosphate [cytosol]
   Genes: ssuB [b0933] and ssuC [b0934] and ssuA [b0936]

2608. Methanesulfonate transport via ABC system (periplasm) (No1)
   ATP [cytosol] + H2O [cytosol] + Methanesulfonate [periplasm] + 9.7466e-07 prot_P0AAI1 [cytosol] + 9.7466e-07 prot_P75851 [cytosol] + 9.7466e-07 prot_P75853 [cytosol] → H+ [cytosol] + ADP [cytosol] + Phosphate [cytosol] + Methanesulfonate [cytosol]
   Genes: ssuA [b0936] and ssuB [b0933] and ssuC [b0934]

2609. prot_P0AAI5_exchange
   → prot_P0AAI5  (cytosol)
   Genes: fabF [b1095]

2610. prot_P0AAI9_exchange
   → prot_P0AAI9  (cytosol)
   Genes: fabD [b1092]

2611. prot_P0AAJ1_exchange
   → prot_P0AAJ1  (cytosol)
   Genes: ynfG [b1589]

2612. prot_P0AAJ3_exchange
   → prot_P0AAJ3  (cytosol)
   Genes: fdnH [b1475]

2613. prot_P0AAJ5_exchange
   → prot_P0AAJ5  (cytosol)
   Genes: fdoH [b3893]

2614. prot_P0AAJ8_exchange
   → prot_P0AAJ8  (cytosol)
   Genes: hybA [b2996]

2615. prot_P0AAK1_exchange
   → prot_P0AAK1  (cytosol)
   Genes: hycB [b2724]

2616. prot_P0AAK7_exchange
   → prot_P0AAK7  (cytosol)
   Genes: nrfC [b4072]

2617. Nitrite Reductase (Ubiquinole-8, periplasm) (No1)
   2 H+ [periplasm] + Nitrite [periplasm] + 3 Ubiquinol-8 [cytosol] + 3.9683e-07 prot_P0AAK7 [cytosol] + 3.9683e-07 prot_P0ABK9 [cytosol] + 3.9683e-07 prot_P0ABL1 [cytosol] + 3.9683e-07 prot_P32709 [cytosol] → 2 H2O [periplasm] + Ammonium [periplasm] + 3 Ubiquinone-8 [cytosol]
   Genes: nrfC [b4072] and nrfA [b4070] and nrfB [b4071] and nrfD [b4073]

2618. prot_P0AAL3_exchange
   → prot_P0AAL3  (cytosol)
   Genes: napG [b2205]

2619. Nitrate reductase (Ubiquinol-8) (No1)
   Ubiquinol-8 [cytosol] + Nitrate [periplasm] + 1.5949e-06 prot_P0AAL3 [cytosol] + 1.5949e-06 prot_P0ABL3 [cytosol] + 1.5949e-06 prot_P0ABL5 [cytosol] + 1.5949e-06 prot_P33934 [cytosol] + 1.5949e-06 prot_P33937 [cytosol] → H2O [periplasm] + Nitrite [periplasm] + Ubiquinone-8 [cytosol]
   Genes: napH [b2204] and napG [b2205] and napC [b2202] and napB [b2203] and napA [b2206]

2620. prot_P0AAM1_exchange
   → prot_P0AAM1  (cytosol)
   Genes: hyaC [b0974]

2621. prot_P0AAN3_exchange
   → prot_P0AAN3  (cytosol)
   Genes: hypB [b2727]

2622. prot_P0AAX8_exchange
   → prot_P0AAX8  (cytosol)
   Genes: ldtB [b0819]

2623. prot_P0AB65_exchange
   → prot_P0AB65  (cytosol)
   Genes: yccX [b0968]

2624. prot_P0AB67_exchange
   → prot_P0AB67  (cytosol)
   Genes: pntB [b1602]

2625. prot_P0AB71_exchange
   → prot_P0AB71  (cytosol)
   Genes: fbaA [b2925]

2626. prot_P0AB74_exchange
   → prot_P0AB74  (cytosol)
   Genes: kbaY [b3137]

2627. prot_P0AB77_exchange
   → prot_P0AB77  (cytosol)
   Genes: kbl [b3617]

2628. prot_P0AB80_exchange
   → prot_P0AB80  (cytosol)
   Genes: ilvE [b3770]

2629. prot_P0AB87_exchange
   → prot_P0AB87  (cytosol)
   Genes: fucA [b2800]

2630. prot_P0AB89_exchange
   → prot_P0AB89  (cytosol)
   Genes: purB [b1131]

2631. prot_P0AB91_exchange
   → prot_P0AB91  (cytosol)
   Genes: aroG [b0754]

2632. prot_P0AB96_exchange
   → prot_P0AB96  (cytosol)
   Genes: arsC [b3503]

2633. prot_P0AB98_exchange
   → prot_P0AB98  (cytosol)
   Genes: atpB [b3738]

2634. prot_P0ABA0_exchange
   → prot_P0ABA0  (cytosol)
   Genes: atpF [b3736]

2635. prot_P0ABA4_exchange
   → prot_P0ABA4  (cytosol)
   Genes: atpH [b3735]

2636. prot_P0ABA6_exchange
   → prot_P0ABA6  (cytosol)
   Genes: atpG [b3733]

2637. prot_P0ABB0_exchange
   → prot_P0ABB0  (cytosol)
   Genes: atpA [b3734]

2638. prot_P0ABB4_exchange
   → prot_P0ABB4  (cytosol)
   Genes: atpD [b3732]

2639. prot_P0ABB8_exchange
   → prot_P0ABB8  (cytosol)
   Genes: mgtA [b4242]

2640. Nickel transport via ABC system (uptake, periplasm) (No2)
   pmet_NI2uabcpp + 0.0013118 prot_P0ABB8 → H+ + Nickel + ADP + Phosphate  (cytosol)
   Genes: mgtA [b4242]

2641. prot_P0ABC0_exchange
   → prot_P0ABC0  (cytosol)
   Genes: atpI [b3739]

2642. prot_P0ABD3_exchange
   → prot_P0ABD3  (cytosol)
   Genes: bfr [b3336]

2643. prot_P0ABD5_exchange
   → prot_P0ABD5  (cytosol)
   Genes: accA [b0185]

2644. prot_P0ABD8_exchange
   → prot_P0ABD8  (cytosol)
   Genes: accB [b3255]

2645. prot_P0ABE9_exchange
   → prot_P0ABE9  (cytosol)
   Genes: cynT [b0339]

2646. prot_P0ABF6_exchange
   → prot_P0ABF6  (cytosol)
   Genes: cdd [b2143]

2647. prot_P0ABF8_exchange
   → prot_P0ABF8  (cytosol)
   Genes: pgsA [b1912]

2648. prot_P0ABG1_exchange
   → prot_P0ABG1  (cytosol)
   Genes: cdsA [b0175]

2649. prot_P0ABG4_exchange
   → prot_P0ABG4  (cytosol)
   Genes: ftsW [b0089]

2650. prot_P0ABH7_exchange
   → prot_P0ABH7  (cytosol)
   Genes: gltA [b0720]

2651. prot_P0ABI8_exchange
   → prot_P0ABI8  (cytosol)
   Genes: cyoB [b0431]

2652. Cytochrome oxidase bo3 (ubiquinol-8: 4 protons) (periplasm) (No1)
   4 H+ [cytosol] + 0.5 O2 [cytosol] + Ubiquinol-8 [cytosol] + 8.146e-07 prot_P0ABI8 [cytosol] + 8.146e-07 prot_P0ABJ1 [cytosol] + 8.146e-07 prot_P0ABJ3 [cytosol] + 8.146e-07 prot_P0ABJ6 [cytosol] → 4 H+ [periplasm] + H2O [cytosol] + Ubiquinone-8 [cytosol]
   Genes: cyoD [b0429] and cyoA [b0432] and cyoB [b0431] and cyoC [b0430]

2653. prot_P0ABJ1_exchange
   → prot_P0ABJ1  (cytosol)
   Genes: cyoA [b0432]

2654. prot_P0ABJ3_exchange
   → prot_P0ABJ3  (cytosol)
   Genes: cyoC [b0430]

2655. prot_P0ABJ6_exchange
   → prot_P0ABJ6  (cytosol)
   Genes: cyoD [b0429]

2656. prot_P0ABJ9_exchange
   → prot_P0ABJ9  (cytosol)
   Genes: cydA [b0733]

2657. prot_P0ABK2_exchange
   → prot_P0ABK2  (cytosol)
   Genes: cydB [b0734]

2658. prot_P0ABK5_exchange
   → prot_P0ABK5  (cytosol)
   Genes: cysK [b2414]

2659. prot_P0ABK9_exchange
   → prot_P0ABK9  (cytosol)
   Genes: nrfA [b4070]

2660. prot_P0ABL1_exchange
   → prot_P0ABL1  (cytosol)
   Genes: nrfB [b4071]

2661. prot_P0ABL3_exchange
   → prot_P0ABL3  (cytosol)
   Genes: napB [b2203]

2662. prot_P0ABL5_exchange
   → prot_P0ABL5  (cytosol)
   Genes: napC [b2202]

2663. prot_P0ABL8_exchange
   → prot_P0ABL8  (cytosol)
   Genes: ccmB [b2200]

2664. prot_P0ABM1_exchange
   → prot_P0ABM1  (cytosol)
   Genes: ccmC [b2199]

2665. prot_P0ABM5_exchange
   → prot_P0ABM5  (cytosol)
   Genes: ccmD [b2198]

2666. prot_P0ABN1_exchange
   → prot_P0ABN1  (cytosol)
   Genes: dgkA [b4042]

2667. prot_P0ABP8_exchange
   → prot_P0ABP8  (cytosol)
   Genes: deoD [b4384]

2668. prot_P0ABQ0_exchange
   → prot_P0ABQ0  (cytosol)
   Genes: dfp [b3639]

2669. prot_P0ABQ2_exchange
   → prot_P0ABQ2  (cytosol)
   Genes: garR [b3125]

2670. prot_P0ABQ4_exchange
   → prot_P0ABQ4  (cytosol)
   Genes: folA [b0048]

2671. prot_P0ABR5_exchange
   → prot_P0ABR5  (cytosol)
   Genes: hcaE [b2538]

2672. Cinnamate dioxygenase (No1)
   H+ + O2 + Trans-Cinnamate + NADH + 4.6142e-06 prot_P0ABR5 + 4.6142e-06 prot_P0ABW0 + 4.6142e-06 prot_P77650 + 4.6142e-06 prot_Q47140 → NAD+ + Cis-3-(3-carboxyethenyl)-3,5-cyclohexadiene-1,2-diol  (cytosol)
   Genes: hcaC [b2540] and hcaD [b2542] and hcaE [b2538] and hcaF [b2539]

2673. 2,3-dihydroxycinnamate dehydrogenase (No1)
   NAD+ + Cis-3-(3-carboxyethenyl)-3,5-cyclohexadiene-1,2-diol + 0.00061728 prot_P0CI31 → H+ + 2,3-dihydroxicinnamic acid + NADH  (cytosol)
   Genes: hcaB [b2541]

2674. 2,3-dihydroxycinnamate 1,2-dioxygenase (No1)
   O2 + 2,3-dihydroxicinnamic acid + 9.5785e-06 prot_P0ABR9 → H+ + 2-hydroxy-6-ketononatrienedioate  (cytosol)
   Genes: mhpB [b0348]

2675. 2-hydroxy-6-ketononotrienedioate hydrolase (No1)
   2-hydroxy-6-ketononatrienedioate + H2O + 0.00013889 prot_P77044 → H+ + Fumarate + 2-Oxopent-4-enoate  (cytosol)
   Genes: mhpC [b0349]

2676. 2-oxopent-4-enoate hydratase (No1)
   H2O + 2-Oxopent-4-enoate + 1.1064e-06 prot_P77608 → 4-Hydroxy-2-oxopentanoate  (cytosol)
   Genes: mhpD [b0350]

2677. 4-hydroxy-2-oxopentanoate aldolase (No1)
   4-Hydroxy-2-oxopentanoate + 7.7505e-07 prot_P51020 → Pyruvate + Acetaldehyde  (cytosol)
   Genes: mhpE [b0352]

2678. Phenylpropanoate Dioxygenase (No1)
   H+ + O2 + Phenylpropanoate + NADH + 4.6142e-06 prot_P0ABR5 + 4.6142e-06 prot_P0ABW0 + 4.6142e-06 prot_P77650 + 4.6142e-06 prot_Q47140 → NAD+ + Cis-3-(3-carboxyethyl)-3,5-cyclohexadiene-1,2-diol  (cytosol)
   Genes: hcaC [b2540] and hcaD [b2542] and hcaE [b2538] and hcaF [b2539]

2679. 2,3-dihydroxyphenylpropionate dehydrogenase (No1)
   NAD+ + Cis-3-(3-carboxyethyl)-3,5-cyclohexadiene-1,2-diol + 0.00061728 prot_P0CI31 → H+ + 3-(2,3-Dihydroxyphenyl)propanoate + NADH  (cytosol)
   Genes: hcaB [b2541]

2680. 2,3-dihydroxypheylpropionate 1,2-dioxygenase (No1)
   3-(2,3-Dihydroxyphenyl)propanoate + O2 + 9.5785e-06 prot_P0ABR9 → H+ + 2-Hydroxy-6-oxonona-2,4-diene-1,9-dioate  (cytosol)
   Genes: mhpB [b0348]

2681. 2-hydroxy-6-ketonona-2,4-dienedioic acid hydrolase (No1)
   H2O + 2-Hydroxy-6-oxonona-2,4-diene-1,9-dioate + 0.00013889 prot_P77044 → H+ + Succinate + 2-Oxopent-4-enoate  (cytosol)
   Genes: mhpC [b0349]

2682. prot_P0ABR9_exchange
   → prot_P0ABR9  (cytosol)
   Genes: mhpB [b0348]

2683. prot_P0ABU0_exchange
   → prot_P0ABU0  (cytosol)
   Genes: menB [b2262]

2684. prot_P0ABW0_exchange
   → prot_P0ABW0  (cytosol)
   Genes: hcaC [b2540]

2685. prot_P0ABY4_exchange
   → prot_P0ABY4  (cytosol)
   Genes: fldB [b2895]

2686. prot_P0ABZ4_exchange
   → prot_P0ABZ4  (cytosol)
   Genes: kdsC [b3198]

2687. prot_P0AC00_exchange
   → prot_P0AC00  (cytosol)
   Genes: frlB [b3371]

2688. prot_P0AC13_exchange
   → prot_P0AC13  (cytosol)
   Genes: folP [b3177]

2689. prot_P0AC16_exchange
   → prot_P0AC16  (cytosol)
   Genes: folB [b3058]

2690. prot_P0AC19_exchange
   → prot_P0AC19  (cytosol)
   Genes: folX [b2303]

2691. prot_P0AC28_exchange
   → prot_P0AC28  (cytosol)
   Genes: fau [b2912]

2692. prot_P0AC33_exchange
   → prot_P0AC33  (cytosol)
   Genes: fumA [b1612]

2693. prot_P0AC35_exchange
   → prot_P0AC35  (cytosol)
   Genes: ttdB [b3062]

2694. prot_P0AC38_exchange
   → prot_P0AC38  (cytosol)
   Genes: aspA [b4139]

2695. prot_P0AC41_exchange
   → prot_P0AC41  (cytosol)
   Genes: sdhA [b0723]

2696. prot_P0AC44_exchange
   → prot_P0AC44  (cytosol)
   Genes: sdhD [b0722]

2697. prot_P0AC47_exchange
   → prot_P0AC47  (cytosol)
   Genes: frdB [b4153]

2698. prot_P0AC53_exchange
   → prot_P0AC53  (cytosol)
   Genes: zwf [b1852]

2699. prot_P0AC59_exchange
   → prot_P0AC59  (cytosol)
   Genes: grxB [b1064]

2700. prot_P0AC62_exchange
   → prot_P0AC62  (cytosol)
   Genes: grxC [b3610]

2701. prot_P0AC69_exchange
   → prot_P0AC69  (cytosol)
   Genes: grxD [b1654]

2702. prot_P0AC75_exchange
   → prot_P0AC75  (cytosol)
   Genes: waaA [b3633]

2703. prot_P0AC78_exchange
   → prot_P0AC78  (cytosol)
   Genes: wecA [b3784]

2704. prot_P0AC81_exchange
   → prot_P0AC81  (cytosol)
   Genes: gloA [b1651]

2705. prot_P0AC84_exchange
   → prot_P0AC84  (cytosol)
   Genes: gloB [b0212]

2706. prot_P0AC86_exchange
   → prot_P0AC86  (cytosol)
   Genes: glgP [b3428]

2707. prot_P0AC88_exchange
   → prot_P0AC88  (cytosol)
   Genes: gmd [b2053]

2708. prot_P0ACB2_exchange
   → prot_P0ACB2  (cytosol)
   Genes: hemB [b0369]

2709. prot_P0ACB4_exchange
   → prot_P0ACB4  (cytosol)
   Genes: hemG [b3850]

2710. prot_P0ACC7_exchange
   → prot_P0ACC7  (cytosol)
   Genes: glmU [b3730]

2711. prot_P0ACD4_exchange
   → prot_P0ACD4  (cytosol)
   Genes: iscU [b2529]

2712. prot_P0ACD8_exchange
   → prot_P0ACD8  (cytosol)
   Genes: hyaB [b0973]

2713. prot_P0ACE0_exchange
   → prot_P0ACE0  (cytosol)
   Genes: hybC [b2994]

2714. prot_P0ACE7_exchange
   → prot_P0ACE7  (cytosol)
   Genes: hinT [b1103]

2715. Purine Nucleoside Phorphoramidase (No1)
   GMP-N-?-(N-?-acetyl lysine methyl ester) 5'-phosphoramidate + H2O + 0.00024802 prot_P0ACE7 → N-?-acetyl lysine methyl ester + GMP C10H12N5O8P  (cytosol)
   Genes: hinT [b1103]

2716. prot_P0ACV0_exchange
   → prot_P0ACV0  (cytosol)
   Genes: lpxL [b1054]

2717. prot_P0ACV2_exchange
   → prot_P0ACV2  (cytosol)
   Genes: lpxP [b2378]

2718. prot_P0AD57_exchange
   → prot_P0AD57  (cytosol)
   Genes: ispB [b3187]

2719. prot_P0AD61_exchange
   → prot_P0AD61  (cytosol)
   Genes: pykF [b1676]

2720. prot_P0AD65_exchange
   → prot_P0AD65  (cytosol)
   Genes: mrdA [b0635]

2721. prot_P0AD68_exchange
   → prot_P0AD68  (cytosol)
   Genes: ftsI [b0084]

2722. prot_P0AD70_exchange
   → prot_P0AD70  (cytosol)
   Genes: ampH [b0376]

2723. prot_P0ADA1_exchange
   → prot_P0ADA1  (cytosol)
   Genes: tesA [b0494]

2724. prot_P0ADC1_exchange
   → prot_P0ADC1  (cytosol)
   Genes: lptE [b0641]

2725. prot_P0ADC6_exchange
   → prot_P0ADC6  (cytosol)
   Genes: lptG [b4262]

2726. prot_P0ADF6_exchange
   → prot_P0ADF6  (cytosol)
   Genes: edd [b1851]

2727. prot_P0ADF8_exchange
   → prot_P0ADF8  (cytosol)
   Genes: ilvN [b3670]

2728. prot_P0ADG4_exchange
   → prot_P0ADG4  (cytosol)
   Genes: suhB [b2533]

2729. Myo-inositol 1-phosphatase (No1)
   1D-myo-Inositol 1-phosphate + H2O + 4.2735e-05 prot_P0ADG4 → Phosphate + Myo-Inositol  (cytosol)
   Genes: suhB [b2533]

2730. Glycerol-2-phosphate phosphatase (No1)
   Glycerol 2-phosphate + H2O + 4.2735e-05 prot_P0ADG4 → Phosphate + Glycerol  (cytosol)
   Genes: suhB [b2533]

2731. prot_P0ADG7_exchange
   → prot_P0ADG7  (cytosol)
   Genes: guaB [b2508]

2732. prot_P0ADI4_exchange
   → prot_P0ADI4  (cytosol)
   Genes: entB [b0595]

2733. prot_P0ADP0_exchange
   → prot_P0ADP0  (cytosol)
   Genes: yigB [b3812]

2734. prot_P0ADU2_exchange
   → prot_P0ADU2  (cytosol)
   Genes: ygiN [b3029]

2735. Quinol monooxygenase (Ubiquinol-8) (No1)
   2 O2 + Ubiquinol-8 + 1.0684e-08 prot_P0ADU2 → 2 H+ + 2 Superoxide anion + Ubiquinone-8  (cytosol)
   Genes: ygiN [b3029]

2736. prot_P0ADV1_exchange
   → prot_P0ADV1  (cytosol)
   Genes: lptA [b3200]

2737. prot_P0ADV9_exchange
   → prot_P0ADV9  (cytosol)
   Genes: lptC [b3199]

2738. prot_P0AE08_exchange
   → prot_P0AE08  (cytosol)
   Genes: ahpC [b0605]

2739. NADH peroxidase (No1)
   H+ + Hydrogen peroxide + NADH + 5.3214e-06 prot_P0AE08 + 5.3214e-06 prot_P35340 → NAD+ + 2 H2O  (cytosol)
   Genes: ahpF [b0606] and ahpC [b0605]

2740. prot_P0AE12_exchange
   → prot_P0AE12  (cytosol)
   Genes: amn [b1982]

2741. AMP nucleosidase (No1)
   H2O + AMP C10H12N5O7P + 6.8194e-07 prot_P0AE12 → Alpha-D-Ribose 5-phosphate + Adenine  (cytosol)
   Genes: amn [b1982]

2742. prot_P0AE22_exchange
   → prot_P0AE22  (cytosol)
   Genes: aphA [b4055]

2743. prot_P0AE26_exchange
   → prot_P0AE26  (cytosol)
   Genes: araH [b4460]

2744. prot_P0AE30_exchange
   → prot_P0AE30  (cytosol)
   Genes: artM [b0861]

2745. prot_P0AE34_exchange
   → prot_P0AE34  (cytosol)
   Genes: artQ [b0862]

2746. prot_P0AE37_exchange
   → prot_P0AE37  (cytosol)
   Genes: astA [b1747]

2747. prot_P0AE52_exchange
   → prot_P0AE52  (cytosol)
   Genes: bcp [b2480]

2748. prot_P0AE76_exchange
   → prot_P0AE76  (cytosol)
   Genes: cobU [b1993]

2749. prot_P0AEA5_exchange
   → prot_P0AEA5  (cytosol)
   Genes: cyoE [b0428]

2750. prot_P0AEA8_exchange
   → prot_P0AEA8  (cytosol)
   Genes: cysG [b3368]

2751. prot_P0AEB0_exchange
   → prot_P0AEB0  (cytosol)
   Genes: cysW [b2423]

2752. Sulfate transport via ABC system (periplasm) (No2)
   pmet_SULabcpp + 9.7466e-07 prot_P0AEB0 + 9.7466e-07 prot_P16676 + 9.7466e-07 prot_P16700 + 9.7466e-07 prot_P16701 → H+ + ADP + Phosphate + Sulfate  (cytosol)
   Genes: cysA [b2422] and cysW [b2423] and cysU [b2424] and cysP [b2425]

2753. Sulfate transport via ABC system (periplasm) (No3)
   pmet_SULabcpp + 9.7466e-07 prot_P0AEB0 + 9.7466e-07 prot_P16676 + 9.7466e-07 prot_P16701 + 9.7466e-07 prot_P0AG78 → H+ + ADP + Phosphate + Sulfate  (cytosol)
   Genes: cysU [b2424] and cysA [b2422] and cysW [b2423] and sbp [b3917]

2754. Thiosulfate transport via ABC system (periplasm) (No1)
   9.7466e-07 prot_P0AEB0 + 9.7466e-07 prot_P16676 + 9.7466e-07 prot_P16701 + 9.7466e-07 prot_P0AG78 + pmet_TSULabcpp → H+ + ADP + Phosphate + Thiosulfate  (cytosol)
   Genes: cysU [b2424] and cysW [b2423] and cysA [b2422] and sbp [b3917]

2755. Cyanide sulfurtransferase (arm)
   Hydrogen cyanide + Thiosulfate → pmet_CYANST  (cytosol)
   Genes: ygaP [b2668] or glpE [b3425] or sseA [b2521]

2756. Cyanide sulfurtransferase (No1)
   pmet_CYANST + 1.0684e-06 prot_P55734 → H+ + Thiocyanate + Sulfite  (cytosol)
   Genes: ygaP [b2668]

2757. Cyanide sulfurtransferase (No3)
   pmet_CYANST + 2.4582e-05 prot_P31142 → H+ + Thiocyanate + Sulfite  (cytosol)
   Genes: sseA [b2521]

2758. Thiosulfate transport via ABC system (periplasm) (No2)
   9.7466e-07 prot_P0AEB0 + 9.7466e-07 prot_P16676 + 9.7466e-07 prot_P16700 + 9.7466e-07 prot_P16701 + pmet_TSULabcpp → H+ + ADP + Phosphate + Thiosulfate  (cytosol)
   Genes: cysU [b2424] and cysA [b2422] and cysP [b2425] and cysW [b2423]